Transport, extracellular in Francisella tularensis subsp. tularensis SCHU S4
Subsystem of KBase model GCF_000008985.1, a genome-scale metabolic model of Francisella tularensis subsp. tularensis SCHU S4. It holds 3 reactions and 2 genes.
The model file names no subsystems; reactions are grouped by the subsystem or pathway that their identifiers have in BiGG, VMH, KEGG or MetaCyc, so a group may be only a fragment of its pathway.

1. Na+/Proline-L symporter
   L-Proline [extracellular space] + Na+ [extracellular space] <-> L-Proline [cytosol] + Na+ [cytosol]
   Genes: FTT_1630c

2. phosphate transport in/out via three Na+ symporter, EC 2.A.58.-.-
   Phosphate [extracellular space] + 3 Na+ [extracellular space] <-> Phosphate [cytosol] + 3 Na+ [cytosol]
   Genes: FTT_1240c

3. calcium transport in/out via proton antiporter, EC 2.A.19.-.-
   Ca2+ [extracellular space] + H+ [cytosol] -> Ca2+ [cytosol] + H+ [extracellular space]

Genes: FTT_1630c, FTT_1240c